One subsystem of Path2Models BMID000000142605, a genome-scale metabolic model of Helicobacter pylori Shi417: 17 reactions and 16 genes.
The model assigns no subsystems; reactions are grouped by the KEGG pathway of their KEGG reaction, so a group may be only a fragment of its pathway. Arrows are two-way because the pipeline did not curate directions.

- D-fructofuranose 1,6-bisphosphate(4-) <=> D-glyceraldehyde 3-phosphate + glycerone phosphate in the intracellular. D-fructose-1,6-bisphosphate D-glyceraldehyde-3-phosphate-lyase (glycerone-phosphate-forming) (EC 4.1.2.13), encoded by HPSH417_00865.
- H2O + D-fructofuranose 1,6-bisphosphate(4-) <=> beta-D-fructofuranose 6-phosphate(2-) + phosphate in the intracellular. D-Fructose-1,6-bisphosphate 1-phosphohydrolase (EC 3.1.3.11), encoded by HPSH417_07750.
- H(+) + D-fructofuranose 1,6-bisphosphate(4-) + ADP <=> ATP + beta-D-fructofuranose 6-phosphate(2-) in the intracellular. ATP:D-fructose-6-phosphate 1-phosphotransferase (EC 2.7.1.11), encoded by HPSH417_07750.
- H(+) + NADH(2-) + 3-phospho-hydroxypyruvate <=> 3-phospho-D-glycerate + NAD(+) in the intracellular. 3-Phospho-D-glycerate:NAD+ 2-oxidoreductase (EC 1.1.1.95), encoded by HPSH417_04975.
- 3-phospho-D-glycerate <=> 2-phospho-D-glycerate in the intracellular. 2-Phospho-D-glycerate 2,3-phosphomutase (EC 5.4.2.1, 5.4.2.4), encoded by HPSH417_04740.
- H2O + phosphoenolpyruvate <=> 2-phospho-D-glycerate in the intracellular. 2-phospho-D-glycerate hydro-lyase (phosphoenolpyruvate-forming) (EC 4.2.1.11), encoded by HPSH417_00760.
- H(+) + NADH(2-) + formaldehyde <=> methanol + NAD(+) in the intracellular. methanol:NAD+ oxidoreductase (EC 1.1.1.244), encoded by HPSH417_02315 or HPSH417_04270.
- hydrogen peroxide + formaldehyde <=> methanol + dioxygen in the intracellular. Methanol:oxygen oxidereductase (EC 1.1.3.13), encoded by HPSH417_02315 or HPSH417_04270.
- 2 H(+) + 2 ferrocytochrome c + formaldehyde <=> methanol + 2 ferricytochrome c in the intracellular. methanol:ferricytochrome-c oxidoreductase (EC 1.1.2.7), encoded by HPSH417_02315 or HPSH417_04270.
- H2O + O-phospho-L-serine <=> L-serine + phosphate in the intracellular. O-phospho-L-serine phosphohydrolase (EC 3.1.3.2, 3.1.3.26, 3.1.3.3, 3.1.3.8), encoded by HPSH417_03155.
- (6R)-5,10-methylenetetrahydrofolate + H2O + glycine <=> L-serine + (6S)-5,6,7,8-tetrahydrofolate in the intracellular. 5,10-Methylenetetrahydrofolate:glycine hydroxymethyltransferase (EC 2.1.2.1), encoded by HPSH417_00905.
- H2O + glycine + 5,10-methylenetetrahydromethanopterin(3-) <=> L-serine + 5,6,7,8-tetrahydromethanopterin(3-) in the intracellular. 5,10-methylenetetrahydromethanopterin:glycine hydroxymethyltransferase (EC 2.1.2.-, 2.1.2.1), encoded by HPSH417_00905.
- L-serine + glyoxylate <=> glycine + 3-hydroxypyruvate in the intracellular. L-Serine:glyoxylate aminotransferase (EC 2.6.1.45), encoded by HPSH417_00905.
- CoA + acetyl phosphate(2-) <=> acetyl-CoA(4-) + phosphate in the intracellular. acetyl-CoA:phosphate acetyltransferase (EC 2.3.1.8), encoded by HPSH417_04390.
- H(+) + CO(2) + reduced ferredoxin + acetyl-CoA(4-) <=> CoA + oxidized ferredoxin + pyruvate in the intracellular. pyruvate:ferredoxin 2-oxidoreductase (CoA-acetylating) (EC 1.2.7.-, 1.2.7.1), encoded by HPSH417_05235 or HPSH417_05240 or HPSH417_05245 or HPSH417_05250.
- H2O + pyruvate + ATP <=> 2 H(+) + AMP + phosphoenolpyruvate + phosphate in the intracellular. ATP:pyruvate,water phosphotransferase (EC 2.7.9.2), encoded by HPSH417_00580.
- acetyl phosphate(2-) + ADP <=> acetate + ATP in the intracellular. ATP:acetate phosphotransferase (EC 2.7.2.1, 2.7.2.15), encoded by HPSH417_04385.

Genes: HPSH417_00865, HPSH417_00760, HPSH417_04740, HPSH417_07750, HPSH417_05235, HPSH417_05240, HPSH417_05245, HPSH417_05250, HPSH417_04975, HPSH417_03155, HPSH417_00905, HPSH417_04390, HPSH417_04385, HPSH417_00580, HPSH417_02315, HPSH417_04270

Subsystem: Methane metabolism